Lactobacillus sakei strain RI-496 (Tjmoutinho/Lactobacillus): genome-scale metabolic model of Latilactobacillus sakei
File 1599.63.xml in the GitHub repository Tjmoutinho/Lactobacillus.

The model has 969 reactions, 1023 metabolites and 488 genes. Metabolites by compartment: cytosol 930, extracellular 93.
The model file names no subsystems; reactions are grouped by the subsystem or pathway that their identifiers have in BiGG, VMH, KEGG or MetaCyc, so a group may be only a fragment of its pathway.

Subsystems (reactions, genes):
- Reactions with no subsystem: 265, 199
- Transport: 94, 69
- Exchange and demand reactions: 94, 0
- Purine metabolism: 52, 43
- Pyrimidine metabolism: 39, 40
- Glycolysis / Gluconeogenesis: 22, 29
- Pentose and glucuronate interconversions: 18, 23
- Fatty acid biosynthesis: 18, 5
- Amino sugar and nucleotide sugar metabolism: 18, 18
- Porphyrin and chlorophyll metabolism: 17, 4
- Pentose phosphate pathway: 14, 16
- Galactose metabolism: 12, 9
- Pantothenate and CoA biosynthesis: 11, 7
- Glycine, serine and threonine metabolism: 11, 12
- Pyruvate metabolism: 11, 13
- One carbon pool by folate: 10, 7
- Terpenoid backbone biosynthesis: 10, 9
- Nicotinate and nicotinamide metabolism: 10, 8
- Folate biosynthesis: 9, 7
- Propanoate metabolism: 9, 11
- Glycerophospholipid metabolism: 9, 12
- Fructose and mannose metabolism: 9, 10
- Starch and sucrose metabolism: 8, 6
- Peptidoglycan biosynthesis: 7, 5
- Streptomycin biosynthesis: 7, 8
- Thiamine metabolism: 7, 8
- Arginine and proline metabolism: 7, 4
- Ubiquinone and other terpenoid-quinone biosynthesis: 7, 1
- Primary bile acid biosynthesis: 6, 2
- Fatty acid elongation: 6, 1
- Anthocyanin biosynthesis: 6, 1
- Glyoxylate and dicarboxylate metabolism: 6, 5
- Cysteine and methionine metabolism: 5, 5
- Alanine, aspartate and glutamate metabolism: 5, 5
- Glutathione metabolism: 4, 4
- Methane metabolism: 4, 5
- Phenylalanine, tyrosine and tryptophan biosynthesis: 4, 4
- Atrazine degradation: 4, 3
- Retinol metabolism: 4, 5
- Valine, leucine and isoleucine degradation: 4, 1
- Sphingolipid metabolism: 3, 2
- Phosphonate and phosphinate metabolism: 3, 3
- Butanoate metabolism: 3, 2
- Lysine biosynthesis: 3, 0
- Drug metabolism - cytochrome P450: 3, 4
- Histidine metabolism: 3, 3
- Glycerolipid metabolism: 3, 6
- D-Glutamine and D-glutamate metabolism: 3, 2
- glycerol-3-phosphate to cytochrome bo oxidase electron transfer: 2, 1
- Vitamin B6 metabolism: 2, 1
- Ascorbate and aldarate metabolism: 2, 3
- Taurine and hypotaurine metabolism: 2, 4
- Inositol phosphate metabolism: 2, 1
- Fatty Acid Degradation: 2, 5
- Steroid biosynthesis: 2, 1
- Riboflavin metabolism: 2, 1
- Carbon fixation in photosynthetic organisms: 2, 2
- Ether lipid metabolism: 2, 1
- Cyanoamino acid metabolism: 2, 2
- superpathway of chorismate metabolism: 2, 3
- Lysine degradation: 2, 1
- Chloroalkane and chloroalkene degradation: 2, 4
- Aminobenzoate degradation: 2, 1
- Naphthalene degradation: 2, 4
- D-Alanine metabolism: 2, 2
- Carotenoid biosynthesis: 2, 2
- Glycosphingolipid biosynthesis - ganglio series: 2, 2
- Benzoate degradation: 2, 1
- Zeatin biosynthesis: 2, 1
- Drug metabolism - other enzymes: 2, 2
- Tyrosine metabolism: 2, 6
- Biosynthesis of siderophore group nonribosomal peptides: 1, 1
- superpathway of (Kdo)2-lipid A biosynthesis: 1, 1
- (aminomethyl)phosphonate degradation: 1, 1
- beta-Alanine metabolism: 1, 1
- 2-deoxy-D-glucose 6-phosphate degradation: 1, 1
- pyruvate fermentation to opines: 1, 2
- Phenylalanine metabolism: 1, 1
- L-proline biosynthesis II (from arginine): 1, 1
- poly(ribitol phosphate) wall teichoic acid biosynthesis I (B. subtilis): 1, 1
- fructan biosynthesis: 1, 1
- glycerol degradation I: 1, 3
- citrate lyase activation: 1, 1
- Clavulanic acid biosynthesis: 1, 2
- Synthesis and degradation of ketone bodies: 1, 1
- Lipoic acid metabolism: 1, 1
- succinoglycan biosynthesis: 1, 1
- superoxide radicals degradation: 1, 1
- Flavone and flavonol biosynthesis: 1, 1
- rubber biosynthesis: 1, 1
- Nitrogen metabolism: 1, 1
- sophoraflavanone G biosynthesis: 1, 1
- heterolactic fermentation: 1, 2
- ATP biosynthesis: 1, 5
- Lipopolysaccharide biosynthesis: 1, 1
- superpathway of methylglyoxal degradation: 1, 1
- aerobic respiration I (cytochrome c): 1, 2
- lactose degradation II: 1, 1
- Metabolism of xenobiotics by cytochrome P450: 1, 4
- C5-Branched dibasic acid metabolism: 1, 1
- sedoheptulose bisphosphate bypass: 1, 2
- pentose phosphate pathway (oxidative branch) I: 1, 1
- Monoterpenoid biosynthesis: 1, 1
- superpathway of pentose and pentitol degradation: 1, 1
- L-leucine degradation I: 1, 0
- glycine betaine biosynthesis IV (from glycine): 1, 0
- enterobacterial common antigen biosynthesis: 1, 0

Biomass reaction GramPositiveBiomass auto biomass: 41.2914 ATP + 0.00793966 NAD + 0.00793966 NADP + 0.00793966 CoA + 0.00793966 FAD + 0.00793966 Pyridoxal phosphate + 0.00793966 S-Adenosyl-L-methionine + 0.261005 L-Glutamate + 0.00793966 Heme + 0.00793966 Mn2+ + 0.409331 Glycine + 0.00793966 Zn2+ + 0.267561 L-Alanine + 0.0424026 GTP + 0.323695 L-Lysine + 0.148326 L-Aspartate + 0.00793966 GSH + 0.00793966 Sulfate + 0.193398 L-Arginine + 0.0261242 CTP + 0.261005 L-Glutamine + 0.216753 L-Serine + 0.00793966 TPP + 0.00793966 Cu2+ + 0.113498 L-Methionine + 0.0282247 UTP + 0.00793966 Ca2+ + 0.0544956 L-Tryptophan + 0.176189 L-Phenylalanine + 41.257 H+ + 0.11104 L-Tyrosine + 0.056954 L-Cysteine + 0.00793966 Tetrahydrofolate + 0.00793966 Cl- + 0.34746 L-Leucine + 0.0158944 dATP + 0.00793966 Putrescine + 0.0819482 L-Histidine + 0.161028 L-Proline + 0.148326 L-Asparagine + 0.00793966 Co2+ + 0.307716 L-Valine + 0.186842 L-Threonine + 0.00793966 Calomide + 0.00793966 10-Formyltetrahydrofolate + 0.00793966 K+ + 0.00793966 Riboflavin + 0.0109815 dGTP + 0.00793966 Mg + 0.00793966 Spermidine + 0.270429 L-Isoleucine + 0.00793966 5-Methyltetrahydrofolate + 0.0109815 dCTP + 0.0158944 TTP + 0.00793966 Siroheme + 0.00180606 Bactoprenyl diphosphate + 0.00793966 Fe2+ + 0.00793966 fe3 + 0.00180606 tcam + 0.00793966 ACP + 0.00793966 2-Demethylmenaquinone 8 + 0.00793966 Menaquinone 8 + 0.00858713 phosphatidylethanolamine dioctadecanoyl + 0.00858713 Phosphatidylglycerol dioctadecanoyl + 0.00793966 Ubiquinone-8 + 0.00180606 Peptidoglycan polymer (n subunits) + 0.00180606 glycerol teichoic acid (n=45), linked, unsubstituted + 0.00180606 glycerol teichoic acid (n=45), linked, D-ala substituted + 0.00180606 glycerol teichoic acid (n=45), linked, glucose substituted + 0.00858713 Diisoheptadecanoylphosphatidylethanolamine + 0.00858713 Dianteisoheptadecanoylphosphatidylethanolamine + 0.00858713 Diisoheptadecanoylphosphatidylglycerol + 0.00858713 Dianteisoheptadecanoylphosphatidylglycerol + 0.00180606 Stearoyllipoteichoic acid (n=24), linked, unsubstituted + 0.00180606 Isoheptadecanoyllipoteichoic acid (n=24), linked, unsubstituted + 0.00180606 Anteisoheptadecanoyllipoteichoic acid (n=24), linked, unsubstituted + 0.00180606 Stearoyllipoteichoic acid (n=24), linked, glucose substituted + 0.00180606 Isoheptadecanoyllipoteichoic acid (n=24), linked, glucose substituted + 0.00180606 Anteisoheptadecanoyllipoteichoic acid (n=24), linked, glucose substituted + 0.00180606 Stearoyllipoteichoic acid (n=24), linked, N-acetyl-D-glucosamine + 0.00180606 Isoheptadecanoyllipoteichoic acid (n=24), linked, N-acetyl-D-glucosamine + 0.00180606 Anteisoheptadecanoyllipoteichoic acid (n=24), linked, N-acetyl-D-glucosamine + 0.00180606 Stearoyllipoteichoic acid (n=24), linked, D-alanine substituted + 0.00180606 Isoheptadecanoyllipoteichoic acid (n=24), linked, D-alanine substituted + 0.00180606 Anteisoheptadecanoyllipoteichoic acid (n=24), linked, D-alanine substituted + 0.00858713 Stearoylcardiolipin (B. subtilis) + 0.00858713 Isoheptadecanoylcardiolipin (B. subtilis) + 0.00858713 Anteisoheptadecanoylcardiolipin (B. subtilis) + Protein biosynthesis + DNA replication + RNA transcription => 45.354 H2O + 41.257 ADP + 41.2491 Phosphate + 0.184898 PPi + 0.00793966 Dimethylbenzimidazole + 0.00793966 Cobinamide + Biomass + 0.00793966 apo-ACP + 0.00722423 Peptidoglycan polymer (n-1 subunits)